A KEGG organism pathway
Organism: Nocardioides sp. LMS-CY (Prokaryotes > Bacteria > Actinomycetota > Nocardioides)
Derived from the reference map by orthology, which does not show that the pathway is active here.
Only part of this genome's gene assignments is listed here.

Reactions
  (R)-2-Methylmalate <=> 2-Methylmaleate. (R)-2-Methylmalate <=> 2-Methylmaleate + H2O (R03896, EC 4.2.1.35). Catalysed by 3-isopropylmalate/(R)-2-methylmalate dehydratase large subunit: leuC (KM427_09805); 3-isopropylmalate/(R)-2-methylmalate dehydratase small subunit: leuD (KM427_09810).
  2-Methylmaleate <=> D-erythro-3-Methylmalate. 2-Methylmaleate + H2O <=> D-erythro-3-Methylmalate (R03898, EC 4.2.1.35). Catalysed by 3-isopropylmalate/(R)-2-methylmalate dehydratase large subunit: leuC; 3-isopropylmalate/(R)-2-methylmalate dehydratase small subunit: leuD.
  Pyruvate => (S)-2-Acetolactate. (S)-2-Acetolactate + CO2 <=> 2 Pyruvate (R00226, EC 2.2.1.6). Catalysed by acetolactate synthase I/III small subunit: ilvN (KM427_18265).
  Itaconate <=> Itaconyl-CoA. ATP + Itaconate + CoA <=> ADP + Orthophosphate + Itaconyl-CoA (R02404, EC 6.2.1.5). Catalysed by succinyl-CoA synthetase alpha subunit: sucD (KM427_19885); succinyl-CoA synthetase beta subunit: sucC (KM427_19890).
  (3S)-Citramalyl-CoA <=> Itaconyl-CoA. (3S)-Citramalyl-CoA <=> Itaconyl-CoA + H2O (R02491, EC 4.2.1.56). Catalysed by itaconyl-CoA hydratase: KM427_18070.

Name of this pathway: C5-Branched dibasic acid metabolism - Nocardioides sp. LMS-CY
KEGG pathway nocl00660
Class: Metabolism > Carbohydrate metabolism
